Glycerophospholipid metabolism in an organism or community that the file does not name
Subsystem of TBhypo680_SEED_model (joshamilton/Hamilton_acI_2017), a genome-scale metabolic model of an organism or community that the file does not name. It holds 4 reactions and 2 genes.
The model file names no subsystems; reactions are grouped by the subsystem or pathway that their identifiers have in BiGG, VMH, KEGG or MetaCyc, so a group may be only a fragment of its pathway.

- H2O + Glycerophosphoethanolamine → Aminoethanol + Glycerol-3-phosphate in the cytosol_0. sn-Glycero-3-phosphoethanolamine glycerophosphohydrolase (EC 3.1.4.2), encoded by TBhypo680_CDS_1560.
- NADP + Glycerol-3-phosphate ⇌ H+ + Glycerone-phosphate + NADPH in the cytosol_0. sn-Glycerol-3-phosphate:NADP+ 2-oxidoreductase (EC 1.1.1.261), encoded by TBhypo680_CDS_1569.
- Glycerol-3-phosphate + NAD ⇌ H+ + NADH + Glycerone-phosphate in the cytosol_0. sn-Glycerol-3-phosphate:NAD+ 2-oxidoreductase (EC 1.1.1.8), encoded by TBhypo680_CDS_1569.
- Glycerophosphocholine + H2O → Glycerol-3-phosphate + Choline in the cytosol_0. sn-Glycero-3-phosphocholine glycerophosphohydrolase (EC 3.1.4.2), encoded by TBhypo680_CDS_1560.

Genes: TBhypo680_CDS_1560, TBhypo680_CDS_1569